Cardiolipin Biosynthesis CL(18:0/18:0/18:3(6Z,9Z,12Z)/20:0) (SMP0084420, PW085438)

Organism: Caenorhabditis elegans
Category: Metabolite Pathway / Metabolic

Summary
Cardiolipin (CL) is an important component of the inner mitochondrial membrane where it constitutes about 20% of the total lipid composition. It is essential for the optimal function of numerous enzymes that are involved in mitochondrial energy metabolism (Wikipedia). Cardiolipin biosynthesis occurs mainly in the mitochondria, but there also exists an alternative synthesis route for CDP-diacylglycerol that takes place in the endoplasmic reticulum. This second route may supplement this pathway. All membrane-localized enzymes are coloured dark green in the image. First, dihydroxyacetone phosphate (or glycerone phosphate) from glycolysis is used by the cytosolic enzyme glycerol-3-phosphate dehydrogenase [NAD(+)] to synthesize sn-glycerol 3-phosphate. Second, the mitochondrial outer membrane enzyme glycerol-3-phosphate acyltransferase esterifies an acyl-group to the sn-1 position of sn-glycerol 3-phosphate to form 1-acyl-sn-glycerol 3-phosphate (lysophosphatidic acid or LPA). Third, the enzyme 1-acyl-sn-glycerol-3-phosphate acyltransferase converts LPA into phosphatidic acid (PA or 1,2-diacyl-sn-glycerol 3-phosphate) by esterifying an acyl-group to the sn-2 position of the glycerol backbone. PA is then transferred to the inner mitochondrial membrane to continue cardiolipin synthesis. Fourth, magnesium-dependent phosphatidate cytidylyltransferase catalyzes the conversion of PA into CDP-diacylglycerol. Fifth, CDP-diacylglycerol--glycerol-3-phosphate 3-phosphatidyltransferase synthesizes phosphatidylglycerophosphate (PGP). Sixth, phosphatidylglycerophosphatase and protein-tyrosine phosphatase dephosphorylates PGP to form phosphatidylglycerol (PG). Last, cardiolipin synthase catalyzes the synthesis of cardiolipin by transferring a phosphatidyl group from a second CDP-diacylglycerol to PG.

Proteins
Probable glycerol-3-phosphate dehydrogenase 2 (gpdh-2, P34517); Probable cardiolipin synthase (CMP-forming) (crls-1, O01916); Uncharacterized protein (F13D11.3, Q19388); CDP-diacylglycerol--glycerol-3-phosphate 3-phosphatidyltransferase (pgs-1, Q9BL79); Phosphatidate cytidylyltransferase (cdgs-1, P53439); Putative 1-acyl-sn-glycerol-3-phosphate acyltransferase acl-1 (acl-1, Q93841); Probable glycerol-3-phosphate acyltransferase, mitochondrial (acl-6, Q22949)

Metabolites
CDP-DG(18:0/18:0); CDP-DG(18:3(6Z,9Z,12Z)/20:0); CL(18:0/18:0/18:3(6Z,9Z,12Z)/20:0); Coenzyme A; Cytidine monophosphate; Cytidine triphosphate; Dihydroxyacetone phosphate; Glycerol 3-phosphate; Hydrogen Ion; LPA(18:0/0:0); NAD; NADH; PA(18:0/18:0); PG(18:0/18:0); PGP(18:0/18:0); Phosphate; Pyrophosphate; Stearoyl-CoA; Water

Reactions
1. NADH + Dihydroxyacetone phosphate + Hydrogen Ion => NAD + Glycerol 3-phosphate; enzyme: Glycerol-3-phosphate dehydrogenase [NAD(+)], cytoplasmic (gpdh-2)
2. Stearoyl-CoA + Glycerol 3-phosphate => Coenzyme A + LPA(18:0/0:0); enzyme: Probable glycerol-3-phosphate acyltransferase, mitochondrial (acl-6)
3. Stearoyl-CoA + LPA(18:0/0:0) => Coenzyme A + PA(18:0/18:0); enzyme: Putative 1-acyl-sn-glycerol-3-phosphate acyltransferase acl-1 (acl-1)
4. Transport: PA(18:0/18:0) [Mitochondrial Outer Membrane] => PA(18:0/18:0) [Mitochondrial Inner Membrane]
5. Cytidine triphosphate + PA(18:0/18:0) => Pyrophosphate + CDP-DG(18:0/18:0); enzyme: Phosphatidate cytidylyltransferase (cdgs-1); EC 2.7.7.41
6. CDP-DG(18:0/18:0) + Glycerol 3-phosphate => Cytidine monophosphate + PGP(18:0/18:0); enzyme: CDP-diacylglycerol--glycerol-3-phosphate 3-phosphatidyltransferase (pgs-1); EC 2.7.8.5
7. Water + PGP(18:0/18:0) => PG(18:0/18:0) + Phosphate; enzyme: Uncharacterized protein (F13D11.3)
8. PG(18:0/18:0) + CDP-DG(18:3(6Z,9Z,12Z)/20:0) => Cytidine monophosphate + CL(18:0/18:0/18:3(6Z,9Z,12Z)/20:0); enzyme: Probable cardiolipin synthase (CMP-forming) (crls-1)

Linked pathways
Glycolysis via Dihydroxyacetone phosphate

References
PMID 22409430, PMID 28978773, PMID 26121959, PMID 7906398, PMID 9851916, PMID 24449268